A KEGG organism pathway
Organism: Bacillus sp. JS (Prokaryotes > Bacteria > Bacilli > Bacillus) (part 2 of 2)
The steps and any description are KEGG's general ones. This genome's genes are matched to them by orthology.

[Reaction sequence 12]
(1) GTP => (8S)-3',8-Cyclo-7,8-dihydroguanosine 5'-triphosphate. GTP + S-Adenosyl-L-methionine + Reduced acceptor <=> (8S)-3',8-Cyclo-7,8-dihydroguanosine 5'-triphosphate + 5'-Deoxyadenosine + L-Methionine + Acceptor (R09394, EC 4.1.99.22). Catalysed by GTP 3',8-cyclase: MY9_3749.
(2) (8S)-3',8-Cyclo-7,8-dihydroguanosine 5'-triphosphate => Precursor Z. (8S)-3',8-Cyclo-7,8-dihydroguanosine 5'-triphosphate + H2O <=> Precursor Z + Diphosphate (R11372, EC 4.6.1.17). Catalysed by cyclic pyranopterin monophosphate synthase: MY9_0660.
(3) Precursor Z => Molybdopterin. Precursor Z + 2 Thiocarboxy-[sulfur-carrier protein] <=> Molybdopterin + 2 Sulfur-carrier protein (R09395, EC 2.8.1.12). Catalysed by molybdopterin synthase catalytic subunit: MY9_1566.
(4) Molybdopterin => Adenylated molybdopterin. ATP + Molybdopterin <=> Diphosphate + Adenylated molybdopterin (R09726, EC 2.7.7.75). Catalysed by molybdopterin adenylyltransferase: MY9_2944.
(5) Adenylated molybdopterin => Molybdoenzyme molybdenum cofactor. Adenylated molybdopterin + Molybdate <=> Molybdoenzyme molybdenum cofactor + AMP + H2O (R09735, EC 2.10.1.1). Catalysed by molybdopterin molybdotransferase: MY9_1564.

[Reaction sequence 13]
(1) IMP => N6-(1,2-Dicarboxyethyl)-AMP. GTP + IMP + L-Aspartate <=> GDP + Orthophosphate + N6-(1,2-Dicarboxyethyl)-AMP (R01135, EC 6.3.4.4). Catalysed by adenylosuccinate synthase: MY9_4181.
(2) N6-(1,2-Dicarboxyethyl)-AMP => AMP. N6-(1,2-Dicarboxyethyl)-AMP <=> Fumarate + AMP (R01083, EC 4.3.2.2). Catalysed by adenylosuccinate lyase: MY9_0719.
(3) AMP => ADP. ATP + AMP <=> 2 ADP (R00127, EC 2.7.4.3). Catalysed by adenylate kinase: MY9_0137.
(4) ADP => ATP. ATP + NDP <=> ADP + Nucleoside triphosphate (R00331, EC 2.7.4.6). Catalysed by nucleoside-diphosphate kinase: MY9_2280.

[Reaction sequence 14]
(1) Octanoyl-[acp] => [Glycine cleavage system H]-N6-octanoyl-L-lysine. Octanoyl-[acp] + Glycine cleavage system H <=> [Glycine cleavage system H]-N6-octanoyl-L-lysine + Acyl-carrier protein (R12428, EC 2.3.1.181). Catalysed by lipoyl(octanoyl) transferase: MY9_2475.
(2) [Glycine cleavage system H]-N6-octanoyl-L-lysine => Dihydrolipoylprotein. [Glycine cleavage system H]-N6-octanoyl-L-lysine + [Fe-S] cluster scaffold protein carrying a [4Fe-4S]2+ cluster + 2 S-Adenosyl-L-methionine + 2 Reduced [2Fe-2S] ferredoxin + 8 H+ <=> Dihydrolipoylprotein + [Fe-S] cluster scaffold protein + 2 Hydrogen sulfide + 4 Fe2+ + 2 L-Methionine + 2 5'-Deoxyadenosine + 2 Oxidized [2Fe-2S] ferredoxin (R12424, EC 2.8.1.8). Catalysed by lipoyl synthase: MY9_3246.
(3) Dihydrolipoylprotein => Enzyme N6-(dihydrolipoyl)lysine. Dihydrolipoylprotein + Lipoyl-carrier protein E2 <=> Glycine cleavage system H + Enzyme N6-(dihydrolipoyl)lysine (R12432, EC 2.3.1.204). Catalysed by lipoyl-[GcvH]:protein N-lipoyltransferase: MY9_3854.

[Reaction sequence 15]
(1) L-Glutamate => L-Glutamyl-tRNA(Glu). tRNA(Glu) + L-Glutamate + ATP <=> L-Glutamyl-tRNA(Glu) + Diphosphate + AMP (R05578, EC 6.1.1.24). Catalysed by nondiscriminating glutamyl-tRNA synthetase: MY9_0091.
(2) L-Glutamyl-tRNA(Glu) => (S)-4-Amino-5-oxopentanoate. Reaction R04109 (MY9_2802), as in step 1 of reaction sequence 3.
(3) (S)-4-Amino-5-oxopentanoate => 5-Aminolevulinate. Reaction R02272 (MY9_0960, MY9_2797), as in step 2 of reaction sequence 3.
(4) 5-Aminolevulinate => Porphobilinogen. Reaction R00036 (MY9_2798), as in step 3 of reaction sequence 3.
(5) Porphobilinogen => Hydroxymethylbilane. Reaction R00084 (MY9_2800), as in step 4 of reaction sequence 3.
(6) Hydroxymethylbilane => Uroporphyrinogen III. Reaction R03165 (MY9_1336, MY9_2799, MY9_0338), as in step 5 of reaction sequence 3.
(7) Uroporphyrinogen III => Coproporphyrinogen III. Reaction R03197 (MY9_1112), as in step 6 of reaction sequence 3.
(8) Coproporphyrinogen III => Protoporphyrinogen IX. Coproporphyrinogen III + 2 S-Adenosyl-L-methionine <=> Protoporphyrinogen IX + 2 CO2 + 2 L-Methionine + 2 5'-Deoxyadenosine (R06895, EC 1.3.98.3). Catalysed by oxygen-independent coproporphyrinogen III oxidase: MY9_1079, MY9_2575.
(9) Protoporphyrinogen IX => Protoporphyrin. Protoporphyrinogen IX + 3 Oxygen <=> Protoporphyrin + 3 Hydrogen peroxide (R03222, EC 1.3.3.4). Catalysed by protoporphyrinogen/coproporphyrinogen III oxidase: MY9_1115.
(10) Protoporphyrin => Heme. Protoporphyrin + Fe2+ <=> Heme + 2 H+ (R00310, EC 4.98.1.1). Catalysed by protoporphyrin/coproporphyrin ferrochelatase: MY9_1114.

[Reaction sequence 16 (genes listed for only part of it)]
(1) Malonyl-[acyl-carrier protein] => Malonyl-[acp] methyl ester. Reaction R09543. No gene is listed for this step.
(2) Malonyl-[acp] methyl ester => 3-Ketoglutaryl-[acp] methyl ester. Malonyl-[acp] methyl ester + Malonyl-[acyl-carrier protein] <=> 3-Ketoglutaryl-[acp] methyl ester + CO2 + Acyl-carrier protein (R10115, EC 2.3.1.179). Catalysed by 3-oxoacyl-[acyl-carrier-protein] synthase II: MY9_1235.
(3) 3-Ketoglutaryl-[acp] methyl ester => 3-Hydroxyglutaryl-[acp] methyl ester. 3-Ketoglutaryl-[acp] methyl ester + NADPH + H+ <=> 3-Hydroxyglutaryl-[acp] methyl ester + NADP+ (R10116, EC 1.1.1.100). Catalysed by 3-oxoacyl-[acyl-carrier protein] reductase: MY9_1737, MY9_1834, MY9_2663, MY9_2940, MY9_3330, MY9_3407.
(4) 3-Hydroxyglutaryl-[acp] methyl ester => Enoylglutaryl-[acp] methyl ester. 3-Hydroxyglutaryl-[acp] methyl ester <=> Enoylglutaryl-[acp] methyl ester + H2O (R10117, EC 4.2.1.59). Catalysed by 3-hydroxyacyl-[acyl-carrier-protein] dehydratase: MY9_3705.
(5) Enoylglutaryl-[acp] methyl ester => Glutaryl-[acp] methyl ester. Enoylglutaryl-[acp] methyl ester + NADPH + H+ <=> Glutaryl-[acp] methyl ester + NADP+ (R10118, EC 1.3.1.10). Catalysed by enoyl-[acyl-carrier protein] reductase I: MY9_1277.
(6) Glutaryl-[acp] methyl ester => 3-Ketopimeloyl-[acp] methyl ester. Glutaryl-[acp] methyl ester + Malonyl-[acyl-carrier protein] <=> 3-Ketopimeloyl-[acp] methyl ester + CO2 + Acyl-carrier protein (R10119, EC 2.3.1.179). Catalysed by 3-oxoacyl-[acyl-carrier-protein] synthase II: MY9_1235.
(7) 3-Ketopimeloyl-[acp] methyl ester => 3-Hydroxypimeloyl-[acp] methyl ester. 3-Ketopimeloyl-[acp] methyl ester + NADPH + H+ <=> 3-Hydroxypimeloyl-[acp] methyl ester + NADP+ (R10120, EC 1.1.1.100). Catalysed by 3-oxoacyl-[acyl-carrier protein] reductase: MY9_1737, MY9_1834, MY9_2663, MY9_2940, MY9_3330, MY9_3407.
(8) 3-Hydroxypimeloyl-[acp] methyl ester => Enoylpimeloyl-[acp] methyl ester. 3-Hydroxypimeloyl-[acp] methyl ester <=> Enoylpimeloyl-[acp] methyl ester + H2O (R10121, EC 4.2.1.59). Catalysed by 3-hydroxyacyl-[acyl-carrier-protein] dehydratase: MY9_3705.
(9) Enoylpimeloyl-[acp] methyl ester => Pimeloyl-[acyl-carrier protein] methyl ester. Enoylpimeloyl-[acp] methyl ester + NADPH + H+ <=> Pimeloyl-[acyl-carrier protein] methyl ester + NADP+ (R10122, EC 1.3.1.10). Catalysed by enoyl-[acyl-carrier protein] reductase I: MY9_1277.
(10) Pimeloyl-[acyl-carrier protein] methyl ester => Pimeloyl-[acyl-carrier protein]. Reaction R09725. No gene is listed for this step.

[Reaction sequence 17]
(1) L-Glutamine => Carbamoyl phosphate. 2 ATP + L-Glutamine + HCO3- + H2O <=> 2 ADP + Orthophosphate + L-Glutamate + Carbamoyl phosphate (R00575, EC 6.3.5.5). Catalysed by carbamoyl-phosphate synthase large subunit: MY9_1225, MY9_1698; carbamoyl-phosphate synthase small subunit: MY9_1224, MY9_1697.
(2) Carbamoyl phosphate => N-Carbamoyl-L-aspartate. Carbamoyl phosphate + L-Aspartate <=> Orthophosphate + N-Carbamoyl-L-aspartate (R01397, EC 2.1.3.2). Catalysed by aspartate carbamoyltransferase catalytic subunit: MY9_1695.
(3) N-Carbamoyl-L-aspartate => (S)-Dihydroorotate. (S)-Dihydroorotate + H2O <=> N-Carbamoyl-L-aspartate (R01993, EC 3.5.2.3). Catalysed by dihydroorotase: MY9_1696.
(4) (S)-Dihydroorotate => Orotate. (S)-Dihydroorotate + NAD+ <=> Orotate + H+ + NADH (R01869, EC 1.3.1.14). Catalysed by dihydroorotate dehydrogenase electron transfer subunit: MY9_1699; dihydroorotate dehydrogenase (NAD+) catalytic subunit: MY9_1700.
(5) Orotate + 5-Phospho-alpha-D-ribose 1-diphosphate => Orotidine 5'-phosphate. Orotidine 5'-phosphate + Diphosphate <=> Orotate + 5-Phospho-alpha-D-ribose 1-diphosphate (R01870, EC 2.4.2.10). Catalysed by orotate phosphoribosyltransferase: MY9_1702.
(6) Orotidine 5'-phosphate => UMP. Orotidine 5'-phosphate <=> UMP + CO2 (R00965, EC 4.1.1.23). Catalysed by orotidine-5'-phosphate decarboxylase: MY9_1701.

[Reaction sequence 18 (genes listed for only part of it)]
(1) Tetrahydrofolate => 5,10-Methylenetetrahydrofolate. 5,10-Methylenetetrahydrofolate + Glycine + H2O <=> Tetrahydrofolate + L-Serine (R00945, EC 2.1.2.1). Catalysed by glycine hydroxymethyltransferase: MY9_3771.
(2) 5,10-Methylenetetrahydrofolate <=> 5,10-Methenyltetrahydrofolate. 5,10-Methylenetetrahydrofolate + NADP+ <=> 5,10-Methenyltetrahydrofolate + NADPH (R01220, EC 1.5.1.5). Catalysed by methylenetetrahydrofolate dehydrogenase (NADP+) / methenyltetrahydrofolate cyclohydrolase: MY9_2453.
(3) 5,10-Methenyltetrahydrofolate <=> 10-Formyltetrahydrofolate. 5,10-Methenyltetrahydrofolate + H2O <=> 10-Formyltetrahydrofolate + H+ (R01655, EC 3.5.4.9). Catalysed by methylenetetrahydrofolate dehydrogenase (NADP+) / methenyltetrahydrofolate cyclohydrolase: MY9_2453.
(4) 10-Formyltetrahydrofolate => Tetrahydrofolate. Reaction R00943. No gene is listed for this step.

[Further reactions]
2-Methoxy-6-all-trans-polyprenyl-1,4-benzoquinol => 5-Methoxy-2-methyl-3-(all-trans-polyprenyl)benzene-1,4-diol. S-Adenosyl-L-methionine + 2-Methoxy-6-all-trans-polyprenyl-1,4-benzoquinol <=> S-Adenosyl-L-homocysteine + 5-Methoxy-2-methyl-3-(all-trans-polyprenyl)benzene-1,4-diol (R09737, EC 2.1.1.201). Catalysed by demethylmenaquinone methyltransferase / 2-methoxy-6-polyprenyl-1,4-benzoquinol methylase: MY9_2282.
Cob(II)yrinate a,c diamide => Adenosyl cobyrinate a,c diamide. 2 ATP + 2 Cob(II)yrinate a,c diamide + [Reduced NADPH---hemoprotein reductase] <=> 2 Triphosphate + 2 Adenosyl cobyrinate a,c diamide + [Oxidized NADPH---hemoprotein reductase] (R12184, EC 2.5.1.17). Catalysed by cob(I)alamin adenosyltransferase: MY9_3356.
D-Fructose 6-phosphate => D-Mannose 6-phosphate. D-Mannose 6-phosphate <=> D-Fructose 6-phosphate (R00772, EC 5.3.1.8). Catalysed by mannose-6-phosphate isomerase: MY9_0650, MY9_1312, MY9_3635.
D-Glucose 1-phosphate => UDP-glucose. UTP + D-Glucose 1-phosphate <=> Diphosphate + UDP-glucose (R00289, EC 2.7.7.9). Catalysed by UTP--glucose-1-phosphate uridylyltransferase: MY9_1985, MY9_3090, MY9_3620.
UDP-glucose => UDP-glucuronate. UDP-glucose + H2O + 2 NAD+ <=> UDP-glucuronate + 2 NADH + 2 H+ (R00286, EC 1.1.1.22). Catalysed by UDPglucose 6-dehydrogenase: MY9_3092, MY9_3607, MY9_3688.
2-Oxo-3-hydroxy-4-phosphobutanoate <=> O-Phospho-4-hydroxy-L-threonine. O-Phospho-4-hydroxy-L-threonine + 2-Oxoglutarate <=> 2-Oxo-3-hydroxy-4-phosphobutanoate + L-Glutamate (R05085, EC 2.6.1.52). Catalysed by phosphoserine aminotransferase: MY9_1100.
Thiamin monophosphate => Thiamine. Thiamin monophosphate + H2O <=> Thiamine + Orthophosphate (R02135, EC 3.1.3.1). Catalysed by alkaline phosphatase: MY9_0636, MY9_1037.
Thiamine => Thiamin diphosphate. ATP + Thiamine <=> AMP + Thiamin diphosphate (R00619, EC 2.7.6.2). Catalysed by thiamine pyrophosphokinase: MY9_1726.
Pimelate => Pimeloyl-CoA. ATP + Pimelate + CoA <=> AMP + Diphosphate + Pimeloyl-CoA (R03209, EC 6.2.1.14). Catalysed by 6-carboxyhexanoate--CoA ligase: MY9_3024.
Phosphoenolpyruvate => (2R)-O-Phospho-3-sulfolactate. (2R)-O-Phospho-3-sulfolactate <=> Sulfite + Phosphoenolpyruvate (R07476, EC 4.4.1.19). Catalysed by phosphosulfolactate synthase: MY9_1193.
(2R)-O-Phospho-3-sulfolactate => (2R)-3-Sulfolactate. (2R)-O-Phospho-3-sulfolactate + H2O <=> (2R)-3-Sulfolactate + Orthophosphate (R05789, EC 3.1.3.71). Catalysed by 2-phosphosulfolactate phosphatase: MY9_1192.
3-Aminopropanal => beta-Alanine. 3-Aminopropanal + NAD+ + H2O <=> beta-Alanine + NADH + H+ (R00904, EC 1.2.1.3). Catalysed by aldehyde dehydrogenase (NAD+): MY9_2113, MY9_3891, MY9_3999, MY9_4122.
8-Amino-7-(carboxyamino)nonanoate => Dethiobiotin. 8-Amino-7-(carboxyamino)nonanoate + ATP <=> Dethiobiotin + ADP + Orthophosphate (R12934, EC 6.3.3.3). Catalysed by dethiobiotin synthetase: MY9_3021.
[Lipoyl-carrier protein E2]-N6-octanoyl-L-lysine => Enzyme N6-(dihydrolipoyl)lysine. [Lipoyl-carrier protein E2]-N6-octanoyl-L-lysine + [Fe-S] cluster scaffold protein carrying a [4Fe-4S]2+ cluster + 2 S-Adenosyl-L-methionine + 2 Reduced [2Fe-2S] ferredoxin + 8 H+ <=> Enzyme N6-(dihydrolipoyl)lysine + [Fe-S] cluster scaffold protein + 2 Hydrogen sulfide + 4 Fe2+ + 2 L-Methionine + 2 5'-Deoxyadenosine + 2 Oxidized [2Fe-2S] ferredoxin (R12423, EC 2.8.1.8). Catalysed by lipoyl synthase: MY9_3246.
D-Ribose 5-phosphate + D-Glyceraldehyde 3-phosphate + L-Glutamine => Pyridoxal phosphate. D-Ribose 5-phosphate + D-Glyceraldehyde 3-phosphate + L-Glutamine <=> Pyridoxal phosphate + L-Glutamate + 3 H2O + Orthophosphate (R10089, EC 4.3.3.6). Catalysed by pyridoxal 5'-phosphate synthase pdxS subunit: MY9_0011; pyridoxal 5'-phosphate synthase pdxT subunit: MY9_0012.
4-Amino-4-deoxychorismate => 4-Aminobenzoate. 4-Amino-4-deoxychorismate <=> 4-Aminobenzoate + Pyruvate (R05553, EC 4.1.3.38). Catalysed by 4-amino-4-deoxychorismate lyase: MY9_0073.
Phylloquinone => Phylloquinol. Phylloquinone + NADH + H+ <=> Phylloquinol + NAD+ (R03816, EC 1.6.5.2). Catalysed by NAD(P)H dehydrogenase (quinone): MY9_0995.
Heme => Heme O. Heme + H2O + trans,trans-Farnesyl diphosphate <=> Heme O + Diphosphate (R07411, EC 2.5.1.141). Catalysed by heme o synthase: MY9_1320, MY9_1630.
Heme O => Heme A. Heme O + H2O + 2 Acceptor <=> Heme A + 2 Reduced acceptor (R07412, EC 1.17.99.9). Catalysed by heme a synthase: MY9_1628.
GTP => 7,8-Dihydroneopterin 3'-triphosphate. GTP + H2O <=> 7,8-Dihydroneopterin 3'-triphosphate + Formate (R00424, EC 3.5.4.16). Catalysed by GTP cyclohydrolase IA: MY9_0675, MY9_2285; GTP cyclohydrolase IB: MY9_0344.
7,8-Dihydroneopterin 3'-triphosphate => 6-Pyruvoyltetrahydropterin. 7,8-Dihydroneopterin 3'-triphosphate <=> 6-Pyruvoyltetrahydropterin + Triphosphate (R04286, EC 4.2.3.12). Catalysed by 6-pyruvoyltetrahydropterin/6-carboxytetrahydropterin synthase: MY9_0672, MY9_1502.
4-Methyl-5-(2-phosphooxyethyl)thiazole + 4-Amino-5-hydroxymethyl-2-methylpyrimidine diphosphate => Thiamin monophosphate. 4-Amino-5-hydroxymethyl-2-methylpyrimidine diphosphate + 4-Methyl-5-(2-phosphooxyethyl)thiazole <=> Diphosphate + Thiamin monophosphate (R03223, EC 2.5.1.3). Catalysed by thiamine-phosphate pyrophosphorylase: MY9_3924.
Menaquinone => Menaquinol. Menaquinone + H+ + NADH <=> Menaquinol + NAD+ (R02964, EC 1.6.5.2). Catalysed by NAD(P)H dehydrogenase (quinone): MY9_0995.
NAD+ => NADP+. ATP + NAD+ <=> ADP + NADP+ (R00104, EC 2.7.1.23). Catalysed by NAD+ kinase: MY9_1266, MY9_2954.
Dihydrofolate <=> Folate. Dihydrofolate + NAD+ <=> Folate + NADH + H+ (R02235, EC 1.5.1.3). Catalysed by dihydrofolate reductase: MY9_2185.
Folate => Tetrahydrofolate. Tetrahydrofolate + 2 NAD+ <=> Folate + 2 NADH + 2 H+ (R00937, EC 1.5.1.3). Catalysed by dihydrofolate reductase: MY9_2185.
Tetrahydrofolate <=> THF-L-glutamate. ATP + Tetrahydrofolate + L-Glutamate <=> ADP + Orthophosphate + THF-L-glutamate (R00942, EC 6.3.2.17). Catalysed by dihydrofolate synthase / folylpolyglutamate synthase: MY9_2792.
Folate => Tetrahydrofolate. Tetrahydrofolate + 2 NADP+ <=> Folate + 2 NADPH + 2 H+ (R00940, EC 1.5.1.3). Catalysed by dihydrofolate reductase: MY9_2185.
Dihydrofolate <=> Folate. Dihydrofolate + NADP+ <=> Folate + NADPH + H+ (R02236, EC 1.5.1.3). Catalysed by dihydrofolate reductase: MY9_2185.
Thiamine => 5-(2-Hydroxyethyl)-4-methylthiazole + 4-Amino-5-hydroxymethyl-2-methylpyrimidine. Thiamine + H2O <=> 4-Amino-5-hydroxymethyl-2-methylpyrimidine + 5-(2-Hydroxyethyl)-4-methylthiazole + H+ (R02133, EC 3.5.99.2). Catalysed by thiaminase (transcriptional activator TenA): MY9_1270.
4-Amino-5-hydroxymethyl-2-methylpyrimidine => 4-Amino-2-methyl-5-(phosphooxymethyl)pyrimidine. ATP + 4-Amino-5-hydroxymethyl-2-methylpyrimidine <=> ADP + 4-Amino-2-methyl-5-(phosphooxymethyl)pyrimidine (R03471, EC 2.7.1.49). Catalysed by hydroxymethylpyrimidine/phosphomethylpyrimidine kinase: MY9_1276.
5-(2-Hydroxyethyl)-4-methylthiazole => 4-Methyl-5-(2-phosphooxyethyl)thiazole. ATP + 5-(2-Hydroxyethyl)-4-methylthiazole <=> ADP + 4-Methyl-5-(2-phosphooxyethyl)thiazole (R04448, EC 2.7.1.50). Catalysed by hydroxyethylthiazole kinase: MY9_3925.
Enzyme N6-(dihydrolipoyl)lysine <=> Enzyme N6-(lipoyl)lysine. Enzyme N6-(dihydrolipoyl)lysine + NAD+ <=> Enzyme N6-(lipoyl)lysine + NADH + H+ (R07618, EC 1.8.1.4). Catalysed by dihydrolipoyl dehydrogenase: MY9_0900, MY9_1600, MY9_2424.
Pyridoxal <=> Pyridoxal phosphate. ATP + Pyridoxal <=> ADP + Pyridoxal phosphate (R00174, EC 2.7.1.35). Catalysed by pyridoxine kinase: MY9_3894.
L-Methionine => S-Adenosyl-L-methionine. Orthophosphate + Diphosphate + S-Adenosyl-L-methionine <=> ATP + L-Methionine + H2O (R00177, EC 2.5.1.6). Catalysed by S-adenosylmethionine synthetase: MY9_3058.
Nicotinate => Nicotinate D-ribonucleotide. Nicotinate D-ribonucleotide + Diphosphate + ADP + Orthophosphate <=> Nicotinate + 5-Phospho-alpha-D-ribose 1-diphosphate + ATP + H2O + H+ (R01724, EC 6.3.4.21). Catalysed by nicotinate phosphoribosyltransferase: MY9_3187.
Cob(I)alamin => Cobamide coenzyme. ATP + Cob(I)alamin <=> Triphosphate + Cobamide coenzyme (R01492, EC 2.5.1.17). Catalysed by cob(I)alamin adenosyltransferase: MY9_3356.
Pyridoxine <=> Pyridoxine phosphate. ATP + Pyridoxine <=> ADP + Pyridoxine phosphate (R01909, EC 2.7.1.35). Catalysed by pyridoxine kinase: MY9_3894.
L-Cysteine => [Enzyme]-S-sulfanylcysteine. [Enzyme]-cysteine + L-Cysteine <=> [Enzyme]-S-sulfanylcysteine + L-Alanine (R07460, EC 2.8.1.7). Catalysed by cysteine desulfurase: MY9_2731, MY9_2771, MY9_2959.
Octanoic acid => [Lipoyl-carrier protein E2]-N6-octanoyl-L-lysine. ATP + Octanoic acid + Lipoyl-carrier protein E2 <=> [Lipoyl-carrier protein E2]-N6-octanoyl-L-lysine + AMP + Diphosphate (R12429, EC 6.3.1.20). Catalysed by lipoate---protein ligase: MY9_1126.
7,8-Dihydrobiopterin => Tetrahydrobiopterin. Tetrahydrobiopterin + NADP+ <=> 7,8-Dihydrobiopterin + NADPH + H+ (R11765, EC 1.5.1.3). Catalysed by dihydrofolate reductase: MY9_2185.
THF-polyglutamate <=> THF-polyglutamate. ATP + THF-polyglutamate(n) + L-Glutamate <=> ADP + Orthophosphate + THF-polyglutamate(n+1) (R04241, EC 6.3.2.17). Catalysed by dihydrofolate synthase / folylpolyglutamate synthase: MY9_2792.

The pathway described above: Biosynthesis of cofactors - Bacillus sp. JS
KEGG pathway bjs01240

[Modules complete in this genome]
Riboflavin biosynthesis, plants and bacteria, GTP => riboflavin/FMN/FAD (M00125)
Tetrahydrofolate biosynthesis, GTP => THF (M00126)
Adenine ribonucleotide biosynthesis, IMP => ADP,ATP (M00049)
Pyrimidine ribonucleotide biosynthesis, UMP => UDP/UTP,CDP/CTP (M00052)
NAD biosynthesis, aspartate => quinolinate => NAD (M00115)
Menaquinone biosynthesis, chorismate (+ polyprenyl-PP) => menaquinol (M00116)
Pantothenate biosynthesis, valine/L-aspartate => pantothenate (M00119)
Coenzyme A biosynthesis, pantothenate => CoA (M00120)
Biotin biosynthesis, pimeloyl-ACP/CoA => biotin (M00123)
Biotin biosynthesis, BioW pathway, pimelate => pimeloyl-CoA => biotin (M00577)
Siroheme biosynthesis, glutamyl-tRNA => siroheme (M00846)
Lipoic acid biosynthesis, animals and bacteria, octanoyl-ACP => dihydrolipoyl-H => dihydrolipoyl-E2 (M00883)
Molybdenum cofactor biosynthesis, GTP => molybdenum cofactor (M00880)
Heme biosynthesis, bacteria, glutamyl-tRNA => coproporphyrin III => heme (M00926)
Pyridoxal phosphate biosynthesis, R5P + glyceraldehyde-3P + glutamine => pyridoxal-P (M00916)
Thiamine biosynthesis, prokaryotes, AIR (+ DXP/glycine) => TMP/TPP (M00895)
